One subsystem of m9-EX_glyc_e5.0-deletion_crpContext_Model (extrevaro/e-merlin), a genome-scale metabolic model of Escherichia coli str. K-12 substr. MG1655: 8 reactions and 11 genes.
The model file names no subsystems; reactions are grouped by the subsystem or pathway that their identifiers have in BiGG, VMH, KEGG or MetaCyc, so a group may be only a fragment of its pathway.

1. Alanine racemase, EC 5.1.1.1
   L-Alanine ⇌ D-Alanine  (cytosol)
   Genes: dadX [b1190] or alr [b4053]

2. D-Amino acid dehydrogenase, EC 1.4.99.1
   D-Alanine + Flavin adenine dinucleotide oxidized + H2O → Flavin adenine dinucleotide reduced + Ammonium + Pyruvate  (cytosol)
   Genes: dadA [b1189]

3. L-alanine transaminase, EC 2.6.1.2
   2-Oxoglutarate + L-Alanine ⇌ L-Glutamate + Pyruvate  (cytosol)
   Genes: alaA [b2290] or alaC [b2379]

4. Aspartate transaminase, EC 2.6.1.1
   2-Oxoglutarate + L-Aspartate ⇌ L-Glutamate + Oxaloacetate  (cytosol)
   Genes: aspC [b0928]

5. L-asparaginase, EC 3.5.1.1, 3.5.1.38, 3.5.5.4
   L-Asparagine + H2O → L-Aspartate + Ammonium  (periplasm)
   Genes: ansB [b2957]

6. L-asparaginase, EC 3.5.1.1, 3.5.1.38, 3.5.5.4
   L-Asparagine + H2O → L-Aspartate + Ammonium  (cytosol)
   Genes: iaaA [b0828] or ansA [b1767]

7. Asparagine synthase (glutamine-hydrolysing), EC 6.3.5.4
   L-Aspartate + ATP C10H12N5O13P3 + L-Glutamine + H2O → AMP C10H12N5O7P + L-Asparagine + L-Glutamate + H+ + Diphosphate  (cytosol)
   Genes: asnB [b0674]

8. Asparagine synthetase, EC 6.3.1.1, 6.3.5.4
   L-Aspartate + ATP C10H12N5O13P3 + Ammonium → AMP C10H12N5O7P + L-Asparagine + H+ + Diphosphate  (cytosol)
   Genes: asnA [b3744]

Subsystem: Alanine and Aspartate Metabolism